Pathway: Fatty acid metabolism - Pantoea sp. PSNIH2
KEGG pathway panp01212
Organism: Pantoea sp. PSNIH2 (Prokaryotes > Bacteria > Enterobacteria > Pantoea)
Genes are placed on KEGG's reference pathway by orthology. The organism may not use every step.
Class: Pathway map

## Fatty acid biosynthesis, elongation (module M00083, complete in this genome)
(1) Acetyl-[acyl-carrier protein] + Malonyl-[acyl-carrier protein] => Acetoacetyl-[acp]. Acetyl-[acyl-carrier protein] + Malonyl-[acyl-carrier protein] <=> Acetoacetyl-[acp] + CO2 + Acyl-carrier protein (R04355, EC 2.3.1.179, 2.3.1.41). Catalysed by 3-oxoacyl-[acyl-carrier-protein] synthase I: PSNIH2_04070; 3-oxoacyl-[acyl-carrier-protein] synthase II: PSNIH2_10260.
(2) Acetoacetyl-[acp] => (3R)-3-Hydroxybutanoyl-[acyl-carrier protein]. (3R)-3-Hydroxybutanoyl-[acyl-carrier protein] + NADP+ <=> Acetoacetyl-[acp] + NADPH + H+ (R04533, EC 1.1.1.100). Catalysed by 3-oxoacyl-[acyl-carrier protein] reductase: fabG (PSNIH2_10270), PSNIH2_10630.
(3) (3R)-3-Hydroxybutanoyl-[acyl-carrier protein] => But-2-enoyl-[acyl-carrier protein]. (3R)-3-Hydroxybutanoyl-[acyl-carrier protein] <=> But-2-enoyl-[acyl-carrier protein] + H2O (R04428, EC 4.2.1.59). Catalysed by 3-hydroxyacyl-[acyl-carrier protein] dehydratase / trans-2-decenoyl-[acyl-carrier protein] isomerase: PSNIH2_10855; 3-hydroxyacyl-[acyl-carrier-protein] dehydratase: PSNIH2_13970.
(4) But-2-enoyl-[acyl-carrier protein] => Butyryl-[acp]. Butyryl-[acp] + NAD+ <=> But-2-enoyl-[acyl-carrier protein] + NADH + H+ (R04429, EC 1.3.1.9). Catalysed by enoyl-[acyl-carrier protein] reductase I: PSNIH2_07720. Alternatively: Butyryl-[acp] + NADP+ <=> But-2-enoyl-[acyl-carrier protein] + NADPH + H+ (R04430, EC 1.3.1.10). Catalysed by enoyl-[acyl-carrier protein] reductase I: PSNIH2_07720.
(5) Butyryl-[acp] + Malonyl-[acyl-carrier protein] => 3-Oxohexanoyl-[acp]. Butyryl-[acp] + Malonyl-[acyl-carrier protein] <=> 3-Oxohexanoyl-[acp] + CO2 + Acyl-carrier protein (R04952, EC 2.3.1.179, 2.3.1.41). Catalysed by 3-oxoacyl-[acyl-carrier-protein] synthase I: PSNIH2_04070; 3-oxoacyl-[acyl-carrier-protein] synthase II: PSNIH2_10260.
(6) 3-Oxohexanoyl-[acp] => (3R)-3-Hydroxyhexanoyl-[acyl-carrier protein]. (3R)-3-Hydroxyhexanoyl-[acyl-carrier protein] + NADP+ <=> 3-Oxohexanoyl-[acp] + NADPH + H+ (R04953, EC 1.1.1.100). Catalysed by 3-oxoacyl-[acyl-carrier protein] reductase: fabG, PSNIH2_10630.
(7) (3R)-3-Hydroxyhexanoyl-[acyl-carrier protein] => trans-Hex-2-enoyl-[acp]. (3R)-3-Hydroxyhexanoyl-[acyl-carrier protein] <=> trans-Hex-2-enoyl-[acp] + H2O (R04954, EC 4.2.1.59). Catalysed by 3-hydroxyacyl-[acyl-carrier protein] dehydratase / trans-2-decenoyl-[acyl-carrier protein] isomerase: PSNIH2_10855; 3-hydroxyacyl-[acyl-carrier-protein] dehydratase: PSNIH2_13970.
(8) trans-Hex-2-enoyl-[acp] => Hexanoyl-[acp]. Hexanoyl-[acp] + NAD+ <=> trans-Hex-2-enoyl-[acp] + NADH + H+ (R04955, EC 1.3.1.9). Catalysed by enoyl-[acyl-carrier protein] reductase I: PSNIH2_07720. Alternatively: Hexanoyl-[acp] + NADP+ <=> trans-Hex-2-enoyl-[acp] + NADPH + H+ (R04956, EC 1.3.1.10). Catalysed by enoyl-[acyl-carrier protein] reductase I: PSNIH2_07720.
(9) Hexanoyl-[acp] + Malonyl-[acyl-carrier protein] => 3-Oxooctanoyl-[acp]. Hexanoyl-[acp] + Malonyl-[acyl-carrier protein] <=> 3-Oxooctanoyl-[acp] + CO2 + Acyl-carrier protein (R04957, EC 2.3.1.179, 2.3.1.41). Catalysed by 3-oxoacyl-[acyl-carrier-protein] synthase I: PSNIH2_04070; 3-oxoacyl-[acyl-carrier-protein] synthase II: PSNIH2_10260.
(10) 3-Oxooctanoyl-[acp] => (3R)-3-Hydroxyoctanoyl-[acyl-carrier protein]. (3R)-3-Hydroxyoctanoyl-[acyl-carrier protein] + NADP+ <=> 3-Oxooctanoyl-[acp] + NADPH + H+ (R04536, EC 1.1.1.100). Catalysed by 3-oxoacyl-[acyl-carrier protein] reductase: fabG, PSNIH2_10630.
(11) (3R)-3-Hydroxyoctanoyl-[acyl-carrier protein] => trans-Oct-2-enoyl-[acp]. (3R)-3-Hydroxyoctanoyl-[acyl-carrier protein] <=> trans-Oct-2-enoyl-[acp] + H2O (R04537, EC 4.2.1.59). Catalysed by 3-hydroxyacyl-[acyl-carrier protein] dehydratase / trans-2-decenoyl-[acyl-carrier protein] isomerase: PSNIH2_10855; 3-hydroxyacyl-[acyl-carrier-protein] dehydratase: PSNIH2_13970.
(12) trans-Oct-2-enoyl-[acp] => Octanoyl-[acp]. Octanoyl-[acp] + NAD+ <=> trans-Oct-2-enoyl-[acp] + NADH + H+ (R04958, EC 1.3.1.9). Catalysed by enoyl-[acyl-carrier protein] reductase I: PSNIH2_07720. Alternatively: Octanoyl-[acp] + NADP+ <=> trans-Oct-2-enoyl-[acp] + NADPH + H+ (R04959, EC 1.3.1.10). Catalysed by enoyl-[acyl-carrier protein] reductase I: PSNIH2_07720.
(13) Octanoyl-[acp] + Malonyl-[acyl-carrier protein] => 3-Oxodecanoyl-[acp]. Octanoyl-[acp] + Malonyl-[acyl-carrier protein] <=> 3-Oxodecanoyl-[acp] + CO2 + Acyl-carrier protein (R04960, EC 2.3.1.179, 2.3.1.41). Catalysed by 3-oxoacyl-[acyl-carrier-protein] synthase I: PSNIH2_04070; 3-oxoacyl-[acyl-carrier-protein] synthase II: PSNIH2_10260.
(14) 3-Oxodecanoyl-[acp] => (3R)-3-Hydroxydecanoyl-[acyl-carrier protein]. (3R)-3-Hydroxydecanoyl-[acyl-carrier protein] + NADP+ <=> 3-Oxodecanoyl-[acp] + NADPH (R04534, EC 1.1.1.100). Catalysed by 3-oxoacyl-[acyl-carrier protein] reductase: fabG, PSNIH2_10630.
(15) (3R)-3-Hydroxydecanoyl-[acyl-carrier protein] => trans-Dec-2-enoyl-[acp]. (3R)-3-Hydroxydecanoyl-[acyl-carrier protein] <=> trans-Dec-2-enoyl-[acp] + H2O (R04535, EC 4.2.1.59). Catalysed by 3-hydroxyacyl-[acyl-carrier protein] dehydratase / trans-2-decenoyl-[acyl-carrier protein] isomerase: PSNIH2_10855; 3-hydroxyacyl-[acyl-carrier-protein] dehydratase: PSNIH2_13970.
(16) trans-Dec-2-enoyl-[acp] => Decanoyl-[acp]. Decanoyl-[acp] + NAD+ <=> trans-Dec-2-enoyl-[acp] + NADH + H+ (R04961, EC 1.3.1.9). Catalysed by enoyl-[acyl-carrier protein] reductase I: PSNIH2_07720. Alternatively: Decanoyl-[acp] + NADP+ <=> trans-Dec-2-enoyl-[acp] + NADPH + H+ (R04962, EC 1.3.1.10). Catalysed by enoyl-[acyl-carrier protein] reductase I: PSNIH2_07720.
(17) Decanoyl-[acp] + Malonyl-[acyl-carrier protein] => 3-Oxododecanoyl-[acp]. Decanoyl-[acp] + Malonyl-[acyl-carrier protein] <=> 3-Oxododecanoyl-[acp] + CO2 + Acyl-carrier protein (R04963, EC 2.3.1.179, 2.3.1.41). Catalysed by 3-oxoacyl-[acyl-carrier-protein] synthase I: PSNIH2_04070; 3-oxoacyl-[acyl-carrier-protein] synthase II: PSNIH2_10260.
(18) 3-Oxododecanoyl-[acp] => (3R)-3-Hydroxydodecanoyl-[acyl-carrier protein]. (3R)-3-Hydroxydodecanoyl-[acyl-carrier protein] + NADP+ <=> 3-Oxododecanoyl-[acp] + NADPH + H+ (R04964, EC 1.1.1.100). Catalysed by 3-oxoacyl-[acyl-carrier protein] reductase: fabG, PSNIH2_10630.
(19) (3R)-3-Hydroxydodecanoyl-[acyl-carrier protein] => trans-Dodec-2-enoyl-[acp]. (3R)-3-Hydroxydodecanoyl-[acyl-carrier protein] <=> trans-Dodec-2-enoyl-[acp] + H2O (R04965, EC 4.2.1.59). Catalysed by 3-hydroxyacyl-[acyl-carrier protein] dehydratase / trans-2-decenoyl-[acyl-carrier protein] isomerase: PSNIH2_10855; 3-hydroxyacyl-[acyl-carrier-protein] dehydratase: PSNIH2_13970.
(20) trans-Dodec-2-enoyl-[acp] => Dodecanoyl-[acyl-carrier protein]. Dodecanoyl-[acyl-carrier protein] + NAD+ <=> trans-Dodec-2-enoyl-[acp] + NADH + H+ (R04724, EC 1.3.1.9). Catalysed by enoyl-[acyl-carrier protein] reductase I: PSNIH2_07720. Alternatively: Dodecanoyl-[acyl-carrier protein] + NADP+ <=> trans-Dodec-2-enoyl-[acp] + NADPH + H+ (R04725, EC 1.3.1.10). Catalysed by enoyl-[acyl-carrier protein] reductase I: PSNIH2_07720.
(21) Dodecanoyl-[acyl-carrier protein] + Malonyl-[acyl-carrier protein] => 3-Oxotetradecanoyl-[acp]. Dodecanoyl-[acyl-carrier protein] + Malonyl-[acyl-carrier protein] <=> 3-Oxotetradecanoyl-[acp] + CO2 + Acyl-carrier protein (R04726, EC 2.3.1.179, 2.3.1.41). Catalysed by 3-oxoacyl-[acyl-carrier-protein] synthase I: PSNIH2_04070; 3-oxoacyl-[acyl-carrier-protein] synthase II: PSNIH2_10260.
(22) 3-Oxotetradecanoyl-[acp] => (3R)-3-Hydroxytetradecanoyl-[acyl-carrier protein]. (3R)-3-Hydroxytetradecanoyl-[acyl-carrier protein] + NADP+ <=> 3-Oxotetradecanoyl-[acp] + NADPH + H+ (R04566, EC 1.1.1.100). Catalysed by 3-oxoacyl-[acyl-carrier protein] reductase: fabG, PSNIH2_10630.
(23) (3R)-3-Hydroxytetradecanoyl-[acyl-carrier protein] => trans-Tetradec-2-enoyl-[acp]. (3R)-3-Hydroxytetradecanoyl-[acyl-carrier protein] <=> trans-Tetradec-2-enoyl-[acp] + H2O (R04568, EC 4.2.1.59). Catalysed by 3-hydroxyacyl-[acyl-carrier protein] dehydratase / trans-2-decenoyl-[acyl-carrier protein] isomerase: PSNIH2_10855; 3-hydroxyacyl-[acyl-carrier-protein] dehydratase: PSNIH2_13970.
(24) trans-Tetradec-2-enoyl-[acp] => Tetradecanoyl-[acp]. Tetradecanoyl-[acp] + NAD+ <=> trans-Tetradec-2-enoyl-[acp] + NADH + H+ (R04966, EC 1.3.1.9). Catalysed by enoyl-[acyl-carrier protein] reductase I: PSNIH2_07720. Alternatively: Tetradecanoyl-[acp] + NADP+ <=> trans-Tetradec-2-enoyl-[acp] + NADPH + H+ (R04967, EC 1.3.1.10). Catalysed by enoyl-[acyl-carrier protein] reductase I: PSNIH2_07720.
(25) Tetradecanoyl-[acp] + Malonyl-[acyl-carrier protein] => 3-Oxohexadecanoyl-[acp]. Tetradecanoyl-[acp] + Malonyl-[acyl-carrier protein] <=> 3-Oxohexadecanoyl-[acp] + CO2 + Acyl-carrier protein (R04968, EC 2.3.1.179, 2.3.1.41). Catalysed by 3-oxoacyl-[acyl-carrier-protein] synthase I: PSNIH2_04070; 3-oxoacyl-[acyl-carrier-protein] synthase II: PSNIH2_10260.
(26) 3-Oxohexadecanoyl-[acp] => (3R)-3-Hydroxypalmitoyl-[acyl-carrier protein]. (3R)-3-Hydroxypalmitoyl-[acyl-carrier protein] + NADP+ <=> 3-Oxohexadecanoyl-[acp] + NADPH + H+ (R04543, EC 1.1.1.100). Catalysed by 3-oxoacyl-[acyl-carrier protein] reductase: fabG, PSNIH2_10630.
(27) (3R)-3-Hydroxypalmitoyl-[acyl-carrier protein] => trans-Hexadec-2-enoyl-[acp]. (3R)-3-Hydroxypalmitoyl-[acyl-carrier protein] <=> trans-Hexadec-2-enoyl-[acp] + H2O (R04544, EC 4.2.1.59). Catalysed by 3-hydroxyacyl-[acyl-carrier protein] dehydratase / trans-2-decenoyl-[acyl-carrier protein] isomerase: PSNIH2_10855; 3-hydroxyacyl-[acyl-carrier-protein] dehydratase: PSNIH2_13970.
(28) trans-Hexadec-2-enoyl-[acp] => Hexadecanoyl-[acp]. Hexadecanoyl-[acp] + NAD+ <=> trans-Hexadec-2-enoyl-[acp] + NADH + H+ (R04969, EC 1.3.1.9). Catalysed by enoyl-[acyl-carrier protein] reductase I: PSNIH2_07720. Alternatively: Hexadecanoyl-[acp] + NADP+ <=> trans-Hexadec-2-enoyl-[acp] + NADPH + H+ (R04970, EC 1.3.1.10). Catalysed by enoyl-[acyl-carrier protein] reductase I: PSNIH2_07720.

## beta-Oxidation (module M00087, complete in this genome)
(1) Palmitoyl-CoA => trans-Hexadec-2-enoyl-CoA. Palmitoyl-CoA + FAD <=> trans-Hexadec-2-enoyl-CoA + FADH2 (R01279, EC 1.3.99.-). Catalysed by acyl-CoA dehydrogenase: fadE (PSNIH2_13660).
(2) trans-Hexadec-2-enoyl-CoA <=> (S)-3-Hydroxyhexadecanoyl-CoA. (S)-3-Hydroxyhexadecanoyl-CoA <=> trans-Hexadec-2-enoyl-CoA + H2O (R04738, EC 4.2.1.17). Catalysed by 3-hydroxyacyl-CoA dehydrogenase / enoyl-CoA hydratase / 3-hydroxybutyryl-CoA epimerase: fadJ (PSNIH2_04020); 3-hydroxyacyl-CoA dehydrogenase / enoyl-CoA hydratase / 3-hydroxybutyryl-CoA epimerase / enoyl-CoA isomerase: fadB (PSNIH2_16310).
(3) (S)-3-Hydroxyhexadecanoyl-CoA <=> 3-Oxopalmitoyl-CoA. (S)-3-Hydroxyhexadecanoyl-CoA + NAD+ <=> 3-Oxopalmitoyl-CoA + NADH + H+ (R04737, EC 1.1.1.35). Catalysed by 3-hydroxyacyl-CoA dehydrogenase / enoyl-CoA hydratase / 3-hydroxybutyryl-CoA epimerase: fadJ; 3-hydroxyacyl-CoA dehydrogenase / enoyl-CoA hydratase / 3-hydroxybutyryl-CoA epimerase / enoyl-CoA isomerase: fadB.
(4) 3-Oxopalmitoyl-CoA <=> Tetradecanoyl-CoA + Acetyl-CoA. Tetradecanoyl-CoA + Acetyl-CoA <=> CoA + 3-Oxopalmitoyl-CoA (R03991, EC 2.3.1.16). Catalysed by acetyl-CoA acyltransferase: PSNIH2_04015, fadA (PSNIH2_16315).
(5) Tetradecanoyl-CoA => trans-Tetradec-2-enoyl-CoA. Tetradecanoyl-CoA + FAD <=> trans-Tetradec-2-enoyl-CoA + FADH2 (R03990, EC 1.3.99.-). Catalysed by acyl-CoA dehydrogenase: fadE.
(6) trans-Tetradec-2-enoyl-CoA <=> (S)-3-Hydroxytetradecanoyl-CoA. (S)-3-Hydroxytetradecanoyl-CoA <=> trans-Tetradec-2-enoyl-CoA + H2O (R04740, EC 4.2.1.17). Catalysed by 3-hydroxyacyl-CoA dehydrogenase / enoyl-CoA hydratase / 3-hydroxybutyryl-CoA epimerase: fadJ; 3-hydroxyacyl-CoA dehydrogenase / enoyl-CoA hydratase / 3-hydroxybutyryl-CoA epimerase / enoyl-CoA isomerase: fadB.
(7) (S)-3-Hydroxytetradecanoyl-CoA <=> 3-Oxotetradecanoyl-CoA. (S)-3-Hydroxytetradecanoyl-CoA + NAD+ <=> 3-Oxotetradecanoyl-CoA + NADH (R04739, EC 1.1.1.35). Catalysed by 3-hydroxyacyl-CoA dehydrogenase / enoyl-CoA hydratase / 3-hydroxybutyryl-CoA epimerase: fadJ; 3-hydroxyacyl-CoA dehydrogenase / enoyl-CoA hydratase / 3-hydroxybutyryl-CoA epimerase / enoyl-CoA isomerase: fadB.
(8) 3-Oxotetradecanoyl-CoA <=> Lauroyl-CoA + Acetyl-CoA. Lauroyl-CoA + Acetyl-CoA <=> CoA + 3-Oxotetradecanoyl-CoA (R03858, EC 2.3.1.16). Catalysed by acetyl-CoA acyltransferase: PSNIH2_04015, fadA.
(9) Lauroyl-CoA => 2-trans-Dodecenoyl-CoA. Lauroyl-CoA + FAD <=> 2-trans-Dodecenoyl-CoA + FADH2 (R03857, EC 1.3.99.-). Catalysed by acyl-CoA dehydrogenase: fadE.
(10) 2-trans-Dodecenoyl-CoA <=> (S)-3-Hydroxydodecanoyl-CoA. (S)-3-Hydroxydodecanoyl-CoA <=> 2-trans-Dodecenoyl-CoA + H2O (R04170, EC 4.2.1.17). Catalysed by 3-hydroxyacyl-CoA dehydrogenase / enoyl-CoA hydratase / 3-hydroxybutyryl-CoA epimerase: fadJ; 3-hydroxyacyl-CoA dehydrogenase / enoyl-CoA hydratase / 3-hydroxybutyryl-CoA epimerase / enoyl-CoA isomerase: fadB.
(11) (S)-3-Hydroxydodecanoyl-CoA <=> 3-Oxododecanoyl-CoA. (S)-3-Hydroxydodecanoyl-CoA + NAD+ <=> 3-Oxododecanoyl-CoA + NADH + H+ (R04741, EC 1.1.1.35). Catalysed by 3-hydroxyacyl-CoA dehydrogenase / enoyl-CoA hydratase / 3-hydroxybutyryl-CoA epimerase: fadJ; 3-hydroxyacyl-CoA dehydrogenase / enoyl-CoA hydratase / 3-hydroxybutyryl-CoA epimerase / enoyl-CoA isomerase: fadB.
(12) 3-Oxododecanoyl-CoA <=> Decanoyl-CoA + Acetyl-CoA. Decanoyl-CoA + Acetyl-CoA <=> CoA + 3-Oxododecanoyl-CoA (R04742, EC 2.3.1.16). Catalysed by acetyl-CoA acyltransferase: PSNIH2_04015, fadA.
(13) Decanoyl-CoA => trans-Dec-2-enoyl-CoA. Decanoyl-CoA + FAD <=> trans-Dec-2-enoyl-CoA + FADH2 (R04754, EC 1.3.99.-). Catalysed by acyl-CoA dehydrogenase: fadE.
(14) trans-Dec-2-enoyl-CoA <=> (S)-Hydroxydecanoyl-CoA. (S)-Hydroxydecanoyl-CoA <=> trans-Dec-2-enoyl-CoA + H2O (R04744, EC 4.2.1.17). Catalysed by 3-hydroxyacyl-CoA dehydrogenase / enoyl-CoA hydratase / 3-hydroxybutyryl-CoA epimerase: fadJ; 3-hydroxyacyl-CoA dehydrogenase / enoyl-CoA hydratase / 3-hydroxybutyryl-CoA epimerase / enoyl-CoA isomerase: fadB.
(15) (S)-Hydroxydecanoyl-CoA <=> 3-Oxodecanoyl-CoA. Reaction R04743. No gene is listed for this step.
(16) 3-Oxodecanoyl-CoA <=> Octanoyl-CoA + Acetyl-CoA. Octanoyl-CoA + Acetyl-CoA <=> CoA + 3-Oxodecanoyl-CoA (R03778, EC 2.3.1.16). Catalysed by acetyl-CoA acyltransferase: PSNIH2_04015, fadA.
(17) Octanoyl-CoA => trans-Oct-2-enoyl-CoA. Octanoyl-CoA + FAD <=> trans-Oct-2-enoyl-CoA + FADH2 (R03777, EC 1.3.99.-). Catalysed by acyl-CoA dehydrogenase: fadE.
(18) trans-Oct-2-enoyl-CoA <=> (S)-3-Hydroxyoctanoyl-CoA. (S)-3-Hydroxyoctanoyl-CoA <=> trans-Oct-2-enoyl-CoA + H2O (R04746, EC 4.2.1.17). Catalysed by 3-hydroxyacyl-CoA dehydrogenase / enoyl-CoA hydratase / 3-hydroxybutyryl-CoA epimerase: fadJ; 3-hydroxyacyl-CoA dehydrogenase / enoyl-CoA hydratase / 3-hydroxybutyryl-CoA epimerase / enoyl-CoA isomerase: fadB.
(19) (S)-3-Hydroxyoctanoyl-CoA <=> 3-Oxooctanoyl-CoA. (S)-3-Hydroxyoctanoyl-CoA + NAD+ <=> 3-Oxooctanoyl-CoA + NADH + H+ (R04745, EC 1.1.1.35). Catalysed by 3-hydroxyacyl-CoA dehydrogenase / enoyl-CoA hydratase / 3-hydroxybutyryl-CoA epimerase: fadJ; 3-hydroxyacyl-CoA dehydrogenase / enoyl-CoA hydratase / 3-hydroxybutyryl-CoA epimerase / enoyl-CoA isomerase: fadB.
(20) 3-Oxooctanoyl-CoA <=> Hexanoyl-CoA + Acetyl-CoA. Hexanoyl-CoA + Acetyl-CoA <=> CoA + 3-Oxooctanoyl-CoA (R04747, EC 2.3.1.16). Catalysed by acetyl-CoA acyltransferase: PSNIH2_04015, fadA.
(21) Hexanoyl-CoA => trans-Hex-2-enoyl-CoA. Hexanoyl-CoA + FAD <=> trans-Hex-2-enoyl-CoA + FADH2 (R04751, EC 1.3.99.-). Catalysed by acyl-CoA dehydrogenase: fadE.
(22) trans-Hex-2-enoyl-CoA <=> (S)-Hydroxyhexanoyl-CoA. (S)-Hydroxyhexanoyl-CoA <=> trans-Hex-2-enoyl-CoA + H2O (R04749, EC 4.2.1.17). Catalysed by 3-hydroxyacyl-CoA dehydrogenase / enoyl-CoA hydratase / 3-hydroxybutyryl-CoA epimerase: fadJ; 3-hydroxyacyl-CoA dehydrogenase / enoyl-CoA hydratase / 3-hydroxybutyryl-CoA epimerase / enoyl-CoA isomerase: fadB.
(23) (S)-Hydroxyhexanoyl-CoA <=> 3-Oxohexanoyl-CoA. (S)-Hydroxyhexanoyl-CoA + NAD+ <=> 3-Oxohexanoyl-CoA + NADH + H+ (R04748, EC 1.1.1.35). Catalysed by 3-hydroxyacyl-CoA dehydrogenase / enoyl-CoA hydratase / 3-hydroxybutyryl-CoA epimerase: fadJ; 3-hydroxyacyl-CoA dehydrogenase / enoyl-CoA hydratase / 3-hydroxybutyryl-CoA epimerase / enoyl-CoA isomerase: fadB.
(24) 3-Oxohexanoyl-CoA <=> Butanoyl-CoA + Acetyl-CoA. Acetyl-CoA + Butanoyl-CoA <=> CoA + 3-Oxohexanoyl-CoA (R01177, EC 2.3.1.16). Catalysed by acetyl-CoA acyltransferase: PSNIH2_04015, fadA.
(25) Butanoyl-CoA <=> Crotonoyl-CoA. Butanoyl-CoA + FAD <=> FADH2 + Crotonoyl-CoA (R01175, EC 1.3.99.-). Catalysed by acyl-CoA dehydrogenase: fadE.
(26) Crotonoyl-CoA <=> (S)-3-Hydroxybutanoyl-CoA. (S)-3-Hydroxybutanoyl-CoA <=> Crotonoyl-CoA + H2O (R03026, EC 4.2.1.17). Catalysed by 3-hydroxyacyl-CoA dehydrogenase / enoyl-CoA hydratase / 3-hydroxybutyryl-CoA epimerase: fadJ; 3-hydroxyacyl-CoA dehydrogenase / enoyl-CoA hydratase / 3-hydroxybutyryl-CoA epimerase / enoyl-CoA isomerase: fadB.
(27) (S)-3-Hydroxybutanoyl-CoA <=> Acetoacetyl-CoA. (S)-3-Hydroxybutanoyl-CoA + NAD+ <=> Acetoacetyl-CoA + NADH + H+ (R01975, EC 1.1.1.35). Catalysed by 3-hydroxyacyl-CoA dehydrogenase / enoyl-CoA hydratase / 3-hydroxybutyryl-CoA epimerase: fadJ; 3-hydroxyacyl-CoA dehydrogenase / enoyl-CoA hydratase / 3-hydroxybutyryl-CoA epimerase / enoyl-CoA isomerase: fadB.
(28) Acetoacetyl-CoA <=> Acetyl-CoA. 2 Acetyl-CoA <=> CoA + Acetoacetyl-CoA (R00238, EC 2.3.1.16). Catalysed by acetyl-CoA acyltransferase: PSNIH2_04015, fadA.

## Fatty acid biosynthesis, initiation (module M00082, complete in this genome)
(1) Acetyl-CoA => Malonyl-CoA. ATP + Acetyl-CoA + HCO3- <=> ADP + Orthophosphate + Malonyl-CoA (R00742, EC 6.4.1.2). Catalysed by acetyl-CoA carboxylase, biotin carboxylase subunit: PSNIH2_16200; acetyl-CoA carboxylase carboxyl transferase subunit alpha: PSNIH2_13945; acetyl-CoA carboxylase carboxyl transferase subunit beta: PSNIH2_04125; acetyl-CoA carboxylase biotin carboxyl carrier protein: PSNIH2_16195.
(2) Malonyl-CoA => Malonyl-[acyl-carrier protein]. Malonyl-CoA + Acyl-carrier protein <=> CoA + Malonyl-[acyl-carrier protein] (R01626, EC 2.3.1.39). Catalysed by [acyl-carrier-protein] S-malonyltransferase: PSNIH2_10275, PSNIH2_10570.
(3) From the substrate of step 1: Acetyl-CoA => Acetyl-[acyl-carrier protein]. Reaction R01624. No gene is listed for this step.
(4) Acetyl-[acyl-carrier protein] + Malonyl-[acyl-carrier protein] => Acetoacetyl-[acp]. Reaction R04355 (PSNIH2_04070, PSNIH2_10260), as in step 1 of module M00083.
Alternative to steps 3-4: Acetyl-CoA + Malonyl-[acyl-carrier protein] => Acetoacetyl-[acp]. Acetyl-CoA + Malonyl-[acyl-carrier protein] <=> Acetoacetyl-[acp] + CoA + CO2 (R10707, EC 2.3.1.180). Catalysed by 3-oxoacyl-[acyl-carrier-protein] synthase III: PSNIH2_10280.

## Further reactions
Hexadecanoic acid => Palmitoyl-CoA. ATP + Hexadecanoic acid + CoA <=> AMP + Palmitoyl-CoA + Diphosphate (R01280, EC 6.2.1.3). Catalysed by long-chain-fatty-acid---CoA ligase: PSNIH2_07185.
Hexadecanoyl-[acp] => 3-Oxostearoyl-[acp]. Hexadecanoyl-[acp] + Malonyl-[acyl-carrier protein] <=> 3-Oxostearoyl-[acp] + Acyl-carrier protein + CO2 (R07762, EC 2.3.1.179, 2.3.1.41). Catalysed by 3-oxoacyl-[acyl-carrier-protein] synthase I: PSNIH2_04070; 3-oxoacyl-[acyl-carrier-protein] synthase II: PSNIH2_10260.
3-Oxostearoyl-[acp] => (3R)-3-Hydroxyoctadecanoyl-[acyl-carrier protein]. 3-Oxostearoyl-[acp] + NADPH + H+ <=> (3R)-3-Hydroxyoctadecanoyl-[acyl-carrier protein] + NADP+ (R07763, EC 1.1.1.100). Catalysed by 3-oxoacyl-[acyl-carrier protein] reductase: fabG, PSNIH2_10630.
(3R)-3-Hydroxyoctadecanoyl-[acyl-carrier protein] => (2E)-Octadecenoyl-[acp]. (3R)-3-Hydroxyoctadecanoyl-[acyl-carrier protein] <=> (2E)-Octadecenoyl-[acp] + H2O (R07764, EC 2.3.1.-, 4.2.1.-). Catalysed by 3-hydroxyacyl-[acyl-carrier-protein] dehydratase: PSNIH2_13970.
(2E)-Octadecenoyl-[acp] => Octadecanoyl-[acyl-carrier protein]. (2E)-Octadecenoyl-[acp] + NADH + H+ <=> Octadecanoyl-[acyl-carrier protein] + NAD+ (R07765, EC 1.3.1.9). Catalysed by enoyl-[acyl-carrier protein] reductase I: PSNIH2_07720.

## Modules complete in this genome
beta-Oxidation, acyl-CoA synthesis (M00086)
Fatty acid biosynthesis, initiation (M00082)
Fatty acid biosynthesis, elongation (M00083)
beta-Oxidation (M00087)
